Tryptophan metabolism in [Clostridium] sp. CAG:632 (metagenomic species pangenome msp_0582)
Subsystem of Gut microbiome atlas model msp_0582, a genome-scale metabolic model of [Clostridium] sp. CAG:632 (metagenomic species pangenome msp_0582). It holds 5 reactions.
The model file names no subsystems; reactions are grouped by the subsystem or pathway that their identifiers have in BiGG, VMH, KEGG or MetaCyc, so a group may be only a fragment of its pathway.

1. L-Tryptophan:oxygen 2-oxidoreductase(decarboxylating) (rxn00479), EC 1.13.12.3
   O2 + L-Tryptophan => H2O + CO2 + Indole-3-acetamide  (cytosol)

2. Indole-3-acetamide amidohydrolase (rxn02222), EC 3.5.1.4
   H2O + Indole-3-acetamide => NH3 + Indoleacetate  (cytosol)

3. 3-Indoleacetonitrile aminohydrolase (rxn02219), EC 3.5.5.1
   2 H2O + 3-Indoleacetonitrile <=> NH3 + Indoleacetate  (cytosol)

4. Indole-3-acetaldehyde:NAD+ oxidoreductase (rxn01937), EC 1.2.1.3
   H2O + NAD + Indoleacetaldehyde => NADH + 2 H+ + Indoleacetate  (cytosol)

5. 5-Hydroxyindoleacetaldehyde:NAD+ oxidoreductase (rxn03354), EC 1.2.1.3
   H2O + NAD + 5-Hydroxyindoleacetaldehyde => NADH + 2 H+ + 5-Hydroxyindoleacetate  (cytosol)